AGORA2 Escherichia coli SMS 3 5: Glutathione metabolism
Organism: Escherichia coli SMS 3 5
8 reactions and 14 genes.

reaction | equation | compartment | EC | gene rule | PMID
5GLUP5T1: (5-Glutamyl)-peptide:amino-acid 5-glutamyltransferase | L-3-Cyanoalanine + L-glutamate + H+ <=> gamma-Glutamyl-beta-cyanoalanine + H2O | cytosol | 2.3.2.2 | ECSMS35_RS18815 | -
5GLUP5T2: (5-Glutamyl)-peptide:amino-acid 5-glutamyltransferase | L-3-Cyanoalanine + L-glutamate + 2 H+ => gamma-Glutamyl-3-aminopropiononitrile + CO2 + H2O | cytosol | 2.3.2.2 | ECSMS35_RS18815 | -
AMPTASECG: Alanyl Aminopeptidase (Cys-Gly) | L-cysteinylglycine + H2O => L-cysteine + Glycine | cytosol | 3.4.11.1, 3.4.11.2, 3.4.11.23, 3.4.13.-, 3.4.13.18 | ECSMS35_RS00900 or ECSMS35_RS23830 or ECSMS35_RS12840 or ECSMS35_RS11090 or ECSMS35_RS01450 or (ECSMS35_RS04250 or ECSMS35_RS05625) or ECSMS35_RS13530 or (ECSMS35_RS05625 or ECSMS35_RS04250 or ECSMS35_RS24490) | -
GLUCYS: Gamma-Glutamylcysteine Synthetase | ATP + L-cysteine + L-glutamate => ADP + gamma-L-Glutamyl-L-cysteine + H+ + phosphate | cytosol | 6.3.2.2 | ECSMS35_RS14220 | -
GTHS: Glutathione Synthetase | ATP + gamma-L-Glutamyl-L-cysteine + Glycine => ADP + Reduced glutathione + H+ + phosphate | cytosol | 6.3.2.3 | ECSMS35_RS15585 | -
GTHP: Glutathione Peroxidase | 2 Reduced glutathione + Hydrogen peroxide => Oxidized glutathione + 2 H2O | cytosol | 1.11.1.9 | ECSMS35_RS07490 | -
GTHRD: glutathione disulfide reductase | 2 Reduced glutathione + NADP+ <=> Oxidized glutathione + H+ + NADPH | cytosol | 1.8.1.7 | ECSMS35_RS19130 | -
GGTA: Gamma-glutamyltransferase | L-cysteinylglycine + L-glutamate => Reduced glutathione + H2O | cytosol | 2.3.2.2 | ECSMS35_RS18815 | -